Lactobacillus paracasei subsp. paracasei Lpp225 (Tjmoutinho/Lactobacillus): D-Glutamine and D-glutamate metabolism
Organism: Lacticaseibacillus paracasei subsp. paracasei Lpp225
3 reactions and 3 genes.
The model file names no subsystems; reactions are grouped by the subsystem or pathway that their identifiers have in BiGG, VMH, KEGG or MetaCyc, so a group may be only a fragment of its pathway.

- L-Glutamate <-> D-Glutamate in the cytosol. glutamate racemase (EC 5.1.1.3), encoded by 1256225_._3_._peg_._2632 or 1256225_._3_._peg_._2755.
- ATP + D-Glutamate + UDP-N-acetylmuramoyl-L-alanine -> ADP + Phosphate + H+ + UDP-N-acetylmuramoyl-L-alanyl-D-glutamate in the cytosol. UDP-N-acetylmuramoyl-L-alanine:D-glutamate ligase(ADP-forming) (EC 6.3.2.9), encoded by 1256225_._3_._peg_._249.
- ATP + L-Alanine + UDP-MurNAc -> ADP + Phosphate + H+ + UDP-N-acetylmuramoyl-L-alanine in the cytosol. UDP-N-acetylmuramate:L-alanine ligase (ADP-forming) (EC 6.3.2.8), no gene assigned.